One subsystem of SRR9275534.asm1 (Gibbons-Lab/2021_microbiome_course_data), a genome-scale metabolic model of an organism or community that the file does not name: 23 reactions and 32 genes.
The model file names no subsystems; reactions are grouped by the subsystem or pathway that their identifiers have in BiGG, VMH, KEGG or MetaCyc, so a group may be only a fragment of its pathway.

reaction | equation | compartment | EC | gene rule | PMID
ATP synthase (four protons for one ATP) (periplasm) | ADP [cytosol] + 4 H+ [periplasm] + Phosphate [cytosol] ⇌ ATP [cytosol] + H2O [cytosol] + 3 H+ [cytosol] | several | 3.6.3.14 | k141_246_32 or (k141_246_32 and k141_246_39) or (k141_246_32 and k141_246_36 and k141_246_39) | -
Calcium transport via ABC system | ATP [cytosol] + Calcium [extracellular space] + H2O [cytosol] → ADP [cytosol] + Calcium [cytosol] + H+ [cytosol] + Phosphate [cytosol] | several | 3.6.3.8 | k141_286_11 | -
Cytochrome oxidase bd (ubiquinol-8: 2 protons) | 2 H+ [cytosol] + 0.5 O2 [cytosol] + Ubiquinol-8 [cytosol] → H2O [cytosol] + 2 H+ [extracellular space] + Ubiquinone-8 [cytosol] | several | - | k141_280_77 | -
Cytochrome oxidase bd (ubiquinol-8: 2 protons) (periplasm) | 2 H+ [cytosol] + 0.5 O2 [cytosol] + Ubiquinol-8 [cytosol] → H2O [cytosol] + 2 H+ [periplasm] + Ubiquinone-8 [cytosol] | several | - | k141_280_77 | -
Hydrogenase (ubiquinone-8: 2 protons) (periplasm) | Hydrogen [cytosol] + 2 H+ [cytosol] + Ubiquinone-8 [cytosol] → 2 H+ [periplasm] + Ubiquinol-8 [cytosol] | several | - | k141_31_21 | -
D-lactate dehydrogenase | D-Lactate + Ubiquinone-8 → Pyruvate + Ubiquinol-8 | cytosol | - | k141_182_13 or k141_205_19 | -
NADH dehydrogenase (ubiquinone-8 & 3 protons) (periplasm) | 4 H+ [cytosol] + NADH [cytosol] + Ubiquinone-8 [cytosol] → 3 H+ [periplasm] + NAD+ [cytosol] + Ubiquinol-8 [cytosol] | several | 1.6.5.3 | (k141_31_15 and k141_31_17 and k141_31_19 and k141_31_20 and k141_31_21 and k141_31_22) or (k141_31_13 and k141_31_15 and k141_31_17 and k141_31_19 and k141_31_20 and k141_31_21 and k141_31_22) or (k141_31_13 and k141_31_15 and k141_31_16 and k141_31_17 and k141_31_19 and k141_31_20 and k141_31_21 and k141_31_22) | -
NADH dehydrogenase (demethylmenaquinone-8 & 3 protons) (periplasm) | 2-Demethylmenaquinone 8 [cytosol] + 4 H+ [cytosol] + NADH [cytosol] → 2-Demethylmenaquinol 8 [cytosol] + 3 H+ [periplasm] + NAD+ [cytosol] | several | 1.6.5.3 | (k141_31_15 and k141_31_17 and k141_31_19 and k141_31_20 and k141_31_21 and k141_31_22) or (k141_31_13 and k141_31_15 and k141_31_17 and k141_31_19 and k141_31_20 and k141_31_21 and k141_31_22) | -
NADH dehydrogenase (ubiquinone-8 ) | H+ + NADH + Ubiquinone-8 → NAD+ + Ubiquinol-8 | cytosol | - | k141_104_6 or k141_31_13 or (k141_31_14 and k141_31_15 and k141_31_17 and k141_31_19 and k141_31_20 and k141_31_21) | -
NADH dehydrogenase (demethylmenaquinone-8 & 0 protons) | 2-Demethylmenaquinone 8 + H+ + NADH → 2-Demethylmenaquinol 8 + NAD+ | cytosol | - | k141_104_6 or (k141_31_14 and k141_31_15 and k141_31_17 and k141_31_19 and k141_31_20 and k141_31_21) or (k141_31_15 and k141_31_17 and k141_31_19 and k141_31_20 and k141_31_21 and k141_31_22) | -
NAD transhydrogenase | NAD+ + NADPH → NADH + NADP+ | cytosol | 1.6.1.1, 1.6.1.2, 1.6.1.3 | k141_126_59 or k141_83_2 | -
Nitrite Reductase (NADH) | 5 H+ + 3 NADH + Nitrite → 2 H2O + 3 NAD+ + Ammonium | cytosol | 1.7.1.15, 1.7.1.4 | k141_205_37 | -
Polyphosphate kinase | ATP + Phosphate → ADP + Diphosphate | cytosol | - | k141_190_148 | -
Polyphosphate kinase | ATP + Diphosphate → ADP + Inorganic triphosphate | cytosol | - | k141_190_148 | -
Quinol monooxygenase (Ubiquinol-8) | 2 O2 + Ubiquinol-8 → 2 H+ + 2 Superoxide anion + Ubiquinone-8 | cytosol | - | - | -
Succinate dehyrdogenase | FADH2 + Ubiquinone-8 → FAD + Ubiquinol-8 | cytosol | - | k141_134_57 | -
Succinate dehydrogenase (irreversible) | Ubiquinone-8 + Succinate → Fumarate + Ubiquinol-8 | cytosol | - | k141_238_45 | -
NAD(P) transhydrogenase (periplasm) | 2 H+ [periplasm] + NADH [cytosol] + NADP+ [cytosol] → 2 H+ [cytosol] + NAD+ [cytosol] + NADPH [cytosol] | several | 1.6.1.1 | k141_83_2 | -
Thioredoxin reductase (NADPH) | H+ + NADPH + Oxidized thioredoxin → NADP+ + Reduced thioredoxin | cytosol | 1.6.4.5, 1.8.1.9 | k141_181_87 or k141_190_78 or k141_201_76 or k141_201_77 or k141_46_71 or (k141_190_78 and k141_201_77) or (k141_190_78 and k141_46_71) | -
Cytochrome oxidase bd (menaquinol-8: 2 protons) (periplasm) | 2 H+ [cytosol] + Menaquinol 8 [cytosol] + 0.5 O2 [cytosol] → H2O [cytosol] + 2 H+ [periplasm] + Menaquinone 8 [cytosol] | several | - | k141_280_77 or (k141_206_54 and k141_280_77 and k141_280_78 and k141_296_88) | -
NADH dehydrogenase (menaquinone-8 & 0 protons) | H+ + Menaquinone 8 + NADH → Menaquinol 8 + NAD+ | cytosol | - | k141_104_6 or (k141_31_14 and k141_31_15 and k141_31_17 and k141_31_19 and k141_31_20 and k141_31_21) or (k141_31_15 and k141_31_17 and k141_31_19 and k141_31_20 and k141_31_21 and k141_31_22) | -
NADH dehydrogenase (menaquinone-8 & 3 protons) (periplasm) | 4 H+ [cytosol] + Menaquinone 8 [cytosol] + NADH [cytosol] → 3 H+ [periplasm] + Menaquinol 8 [cytosol] + NAD+ [cytosol] | several | 1.6.5.3 | (k141_31_15 and k141_31_17 and k141_31_19 and k141_31_20 and k141_31_21 and k141_31_22) or (k141_31_13 and k141_31_15 and k141_31_17 and k141_31_19 and k141_31_20 and k141_31_21 and k141_31_22) | -
NADPH Quinone Reductase (Menaquinone-8) | H+ + Menaquinone 8 + NADPH → Menaquinol 8 + NADP+ | cytosol | - | k141_245_13 | -

Subsystem: Oxidative Phosphorylation